AGORA2 Akkermansia muciniphila ATCC BAA 835: Pyrimidine catabolism
Organism: Akkermansia muciniphila ATCC BAA 835
6 reactions and 2 genes.

1. dCMP deaminase irreversible (DCMPDAi)
   dCMP + H2O + H+ -> dUMP + Ammonium  (cytosol)
   Genes: 349741.23.peg.394

2. 5-Nucleotidase (dUMP) (NTD1), EC 3.1.3.5, 3.1.3.89
   dUMP + H2O -> Deoxyuridine + phosphate  (cytosol)
   Genes: 349741.23.peg.1094

3. 5-Nucleotidase (UMP) (NTD2), EC 3.1.3.5
   H2O + UMP -> phosphate + Uridine  (cytosol)
   Genes: 349741.23.peg.1094

4. 5-Nucleotidase (dCMP) (NTD3), EC 3.1.3.5, 3.1.3.89
   dCMP + H2O -> Deoxycytidine + phosphate  (cytosol)
   Genes: 349741.23.peg.1094

5. 5-Nucleotidase (CMP) (NTD4), EC 3.1.3.5, 3.1.3.91
   CMP + H2O -> Cytidine + phosphate  (cytosol)
   Genes: 349741.23.peg.1094

6. 5-Nucleotidase (dTMP) (NTD5), EC 3.1.3.35, 3.1.3.5, 3.1.3.89
   dTMP + H2O -> phosphate + Thymidine  (cytosol)
   Genes: 349741.23.peg.1094

Genes: 349741.23.peg.394, 349741.23.peg.1094